Path2Models BMID000000141925: Methane metabolism
Organism: Caulobacter segnis (strain ATCC 21756 / DSM 7131 / JCM 7823 / NBRC 15250 / LMG 17158 / TK0059)
28 reactions and 52 genes.
The model assigns no subsystems; reactions are grouped by the KEGG pathway of their KEGG reaction, so a group may be only a fragment of its pathway. Arrows are two-way because the pipeline did not curate directions.

1. D-fructose-1,6-bisphosphate D-glyceraldehyde-3-phosphate-lyase (glycerone-phosphate-forming) (MNXR2184_i), EC 4.1.2.13
   D-fructofuranose 1,6-bisphosphate(4-) <=> D-glyceraldehyde 3-phosphate + glycerone phosphate  (intracellular)
   Genes: Cseg_0668 or MetaCyc_GHVG_678_MONOMER

2. D-Fructose-1,6-bisphosphate 1-phosphohydrolase (MNXR39683_i), EC 3.1.3.11
   H2O + D-fructofuranose 1,6-bisphosphate(4-) <=> beta-D-fructofuranose 6-phosphate(2-) + phosphate  (intracellular)
   Genes: Cseg_1684 or Cseg_1685 or MetaCyc_GHVG_1710_MONOMER or MetaCyc_GHVG_1711_MONOMER

3. ATP:D-fructose-6-phosphate 1-phosphotransferase (MNXR39694_i), EC 2.7.1.11
   H(+) + D-fructofuranose 1,6-bisphosphate(4-) + ADP <=> ATP + beta-D-fructofuranose 6-phosphate(2-)  (intracellular)
   Genes: Cseg_1684 or Cseg_1685

4. 3-Phosphoserine:2-oxoglutarate aminotransferase (MNXR32268_i), EC 2.6.1.52
   2-oxoglutarate + O-phospho-L-serine <=> 3-phospho-hydroxypyruvate + L-glutamate  (intracellular)
   Genes: Cseg_0704 or MetaCyc_GHVG_715_MONOMER

5. 3-Phospho-D-glycerate:NAD+ 2-oxidoreductase (MNXR4184_i), EC 1.1.1.95
   H(+) + NADH(2-) + 3-phospho-hydroxypyruvate <=> 3-phospho-D-glycerate + NAD(+)  (intracellular)
   Genes: Cseg_0705 or Cseg_2984 or MetaCyc_GHVG_716_MONOMER

6. 2-Phospho-D-glycerate 2,3-phosphomutase (MNXR4195_i), EC 5.4.2.1, 5.4.2.4
   3-phospho-D-glycerate <=> 2-phospho-D-glycerate  (intracellular)
   Genes: Cseg_1651 or Cseg_2912 or MetaCyc_GHVG_1381_MONOMER or MetaCyc_GHVG_1676_MONOMER or MetaCyc_GHVG_2290_MONOMER

7. 2-phospho-D-glycerate hydro-lyase (phosphoenolpyruvate-forming) (MNXR1898_i), EC 4.2.1.11
   H2O + phosphoenolpyruvate <=> 2-phospho-D-glycerate  (intracellular)
   Genes: Cseg_1965 or MetaCyc_GHVG_1995_MONOMER

8. ATP:(R)-glycerate 2-phosphotransferase (MNXR2757_i), EC 2.7.1.165, 2.7.1.31
   H(+) + 2-phospho-D-glycerate + ADP <=> D-glycerate + ATP  (intracellular)
   Genes: MetaCyc_GHVG_3022_MONOMER

9. D-Glycerate:NAD+ 2-oxidoreductase (MNXR2769_i), EC 1.1.1.26, 1.1.1.29, 1.1.1.79, 1.1.1.81
   H(+) + NADH(2-) + 3-hydroxypyruvate <=> D-glycerate + NAD(+)  (intracellular)
   Genes: Cseg_2978 or Cseg_4172

10. (S)-malate:NAD+ oxidoreductase (MNXR3464_i), EC 1.1.1.299, 1.1.1.37, 1.1.1.38
   H(+) + NADH(2-) + oxaloacetate <=> NAD(+) + (S)-malate  (intracellular)
   Genes: Cseg_4147

11. (S)-Malate:CoA ligase (ADP-forming) (MNXR9750_i), EC 6.2.1.9
   CoA + ATP + (S)-malate <=> (S)-malyl-CoA + ADP + phosphate  (intracellular)
   Genes: MetaCyc_GHVG_3861_MONOMER

12. (3S)-3-carboxy-3-hydroxypropanoyl-CoA glyoxylate-lyase (acetyl-CoA-forming) (MNXR7109_i), EC 4.1.3.24
   acetyl-CoA(4-) + glyoxylate <=> (S)-malyl-CoA  (intracellular)
   Genes: Cseg_3490 or MetaCyc_GHVG_3543_MONOMER

13. S-(hydroxymethyl)glutathione dehydrogenase (MNXR2062_i), EC 1.-.-.-, 1.1.1.284
   H(+) + NADH(2-) + S-formylglutathionate(1-) <=> S-(hydroxymethyl)glutathione(1-) + NAD(+)  (intracellular)
   Genes: Cseg_1190 or Cseg_3013 or Cseg_3521

14. S-(hydroxymethyl)glutathione synthase (MNXR2064_i), EC 4.4.1.22
   formaldehyde + glutathione <=> S-(hydroxymethyl)glutathione(1-)  (intracellular)

15. methanol:NAD+ oxidoreductase (MNXR640_i), EC 1.1.1.244
   H(+) + NADH(2-) + formaldehyde <=> methanol + NAD(+)  (intracellular)
   Genes: Cseg_0264 or Cseg_0759

16. Methanol:oxygen oxidereductase (MNXR10335_i), EC 1.1.3.13
   hydrogen peroxide + formaldehyde <=> methanol + dioxygen  (intracellular)
   Genes: Cseg_0264 or Cseg_0759

17. methanol:ferricytochrome-c oxidoreductase (MNXR14745_i), EC 1.1.2.7
   2 H(+) + 2 ferrocytochrome c + formaldehyde <=> methanol + 2 ferricytochrome c  (intracellular)
   Genes: Cseg_0264 or Cseg_0759

18. Formate:NAD+ oxidoreductase (MNXR2200_i), EC 1.2.1.2
   formate + NAD(+) <=> NADH(2-) + CO(2)  (intracellular)
   Genes: MetaCyc_GHVG_1511_MONOMER

19. pyruvate:ferredoxin 2-oxidoreductase (CoA-acetylating) (MNXR56605_i), EC 1.2.7.-, 1.2.7.1
   H(+) + CO(2) + reduced ferredoxin + acetyl-CoA(4-) <=> CoA + oxidized ferredoxin + pyruvate  (intracellular)
   Genes: Cseg_1967 or Cseg_1968 or Cseg_1969 or Cseg_1971 or Cseg_3801 or MetaCyc_GHVG_795_MONOMER

20. ATP:pyruvate,water phosphotransferase (MNXR4414_i), EC 2.7.9.2
   H2O + pyruvate + ATP <=> 2 H(+) + AMP + phosphoenolpyruvate + phosphate  (intracellular)
   Genes: Cseg_1380

21. O-phospho-L-serine phosphohydrolase (MNXR4486_i), EC 3.1.3.2, 3.1.3.26, 3.1.3.3, 3.1.3.8
   H2O + O-phospho-L-serine <=> L-serine + phosphate  (intracellular)
   Genes: Cseg_1328 or MetaCyc_GHVG_2243_MONOMER or MetaCyc_GHVG_1350_MONOMER

22. 5,10-Methylenetetrahydrofolate:glycine hydroxymethyltransferase (MNXR2619_i), EC 2.1.2.1
   (6R)-5,10-methylenetetrahydrofolate + H2O + glycine <=> L-serine + (6S)-5,6,7,8-tetrahydrofolate  (intracellular)
   Genes: Cseg_1657 or Cseg_0335 or MetaCyc_GHVG_1682_MONOMER

23. 5,10-methylenetetrahydromethanopterin:glycine hydroxymethyltransferase (MNXR18595_i), EC 2.1.2.-, 2.1.2.1
   H2O + glycine + 5,10-methylenetetrahydromethanopterin(3-) <=> L-serine + 5,6,7,8-tetrahydromethanopterin(3-)  (intracellular)
   Genes: Cseg_1657

24. L-Serine:glyoxylate aminotransferase (MNXR5465_i), EC 2.6.1.45
   L-serine + glyoxylate <=> glycine + 3-hydroxypyruvate  (intracellular)
   Genes: Cseg_1657 or MetaCyc_GHVG_1111_MONOMER

25. S-Formylglutathione hydrolase (MNXR4826_i), EC 3.1.2.12
   H2O + S-formylglutathionate(1-) <=> H(+) + formate + glutathione  (intracellular)
   Genes: Cseg_1191 or MetaCyc_GHVG_1212_MONOMER

26. acetyl-CoA:phosphate acetyltransferase (MNXR4502_i), EC 2.3.1.8
   CoA + acetyl phosphate(2-) <=> acetyl-CoA(4-) + phosphate  (intracellular)
   Genes: MetaCyc_GHVG_1094_MONOMER

27. Acetate:CoA ligase (AMP-forming) (MNXR453_i), EC 6.2.1.1
   diphosphate(3-) + AMP + acetyl-CoA(4-) <=> CoA + acetate + ATP  (intracellular)
   Genes: Cseg_4066 or MetaCyc_GHVG_862_MONOMER or MetaCyc_GHVG_2291_MONOMER or MetaCyc_GHVG_4122_MONOMER

28. ATP:acetate phosphotransferase (MNXR390_i), EC 2.7.2.1, 2.7.2.15
   acetyl phosphate(2-) + ADP <=> acetate + ATP  (intracellular)